# Cardiolipin Biosynthesis CL(15:0/i-17:0/a-25:0/a-25:0) (SMP0223250)

Organism: Homo sapiens
Category: Metabolite Pathway / Metabolic

## Summary
Cardiolipin (CL) is an important component of the inner mitochondrial membrane where it constitutes about 20% of the total lipid composition. It is essential for the optimal function of numerous enzymes that are involved in mitochondrial energy metabolism (Wikipedia). Cardiolipin biosynthesis occurs mainly in the mitochondria, but there also exists an alternative synthesis route for CDP-diacylglycerol that takes place in the endoplasmic reticulum. This second route may supplement this pathway. All membrane-localized enzymes are coloured dark green in the image. First, dihydroxyacetone phosphate (or glycerone phosphate) from glycolysis is used by the cytosolic enzyme glycerol-3-phosphate dehydrogenase [NAD(+)] to synthesize sn-glycerol 3-phosphate. Second, the mitochondrial outer membrane enzyme glycerol-3-phosphate acyltransferase esterifies an acyl-group to the sn-1 position of sn-glycerol 3-phosphate to form 1-acyl-sn-glycerol 3-phosphate (lysophosphatidic acid or LPA). Third, the enzyme 1-acyl-sn-glycerol-3-phosphate acyltransferase converts LPA into phosphatidic acid (PA or 1,2-diacyl-sn-glycerol 3-phosphate) by esterifying an acyl-group to the sn-2 position of the glycerol backbone. PA is then transferred to the inner mitochondrial membrane to continue cardiolipin synthesis. Fourth, magnesium-dependent phosphatidate cytidylyltransferase catalyzes the conversion of PA into CDP-diacylglycerol. Fifth, CDP-diacylglycerol--glycerol-3-phosphate 3-phosphatidyltransferase synthesizes phosphatidylglycerophosphate (PGP). Sixth, phosphatidylglycerophosphatase and protein-tyrosine phosphatase dephosphorylates PGP to form phosphatidylglycerol (PG). Last, cardiolipin synthase catalyzes the synthesis of cardiolipin by transferring a phosphatidyl group from a second CDP-diacylglycerol to PG. It requires a divalent metal cation cofactor.

## Reactions among these elements
1. Dihydroxyacetone phosphate + NADH => Glycerol 3-phosphate + NAD; catalyst: Glycerol-3-phosphate dehydrogenase [NAD(+)], cytoplasmic (GPD1)
2. CDP-DG(15:0/15:0) + Glycerol 3-phosphate => PGP(15:0/15:0) + Cytidine monophosphate; catalyst: CDP-diacylglycerol--glycerol-3-phosphate 3-phosphatidyltransferase, mitochondrial

## Proteins
Glycerol-3-phosphate dehydrogenase [NAD(+)], cytoplasmic (GPD1, P21695); 1-Acyl-sn-glycerol-3-phosphate acyltransferase epsilon (AGPAT5, Q9NUQ2); Phosphatidate cytidylyltransferase 2 (CDS2, O95674); CDP-diacylglycerol--glycerol-3-phosphate 3-phosphatidyltransferase, mitochondrial (PGS1, Q32NB8); Phosphatidylglycerophosphatase and protein-tyrosine phosphatase 1 (PTPMT1, Q8WUK0); Cardiolipin synthase (CRLS1, Q9UJA2); Glycerol-3-phosphate acyltransferase

## Genes in the diagram
GPAM

## Metabolites
CDP-DG(15:0/15:0); Coenzyme A; Cytidine monophosphate; Cytidine triphosphate; Dihydroxyacetone phosphate; Glycerol 3-phosphate; Hydrogen Ion; LysoPA(15:0/0:0); NAD; NADH; Oleoyl-CoA; PA(15:0/15:0); PG(16:0/16:0); PGP(15:0/15:0); Phosphate; Pyrophosphate; Tetradecanoyl-CoA ; Water

## References
PMID 16678169, PMID 21173190, PMID 22409430, PMID 16460752, PMID 24549054, PMID 7772607, PMID 14702039, PMID 17974005